Transport in an organism or community that the file does not name (part 1 of 17)
Subsystem of agita_genomic (mishakula-group/Dechloromonas_agitata_GSM), a genome-scale metabolic model of an organism or community that the file does not name. It holds 1893 reactions and 997 genes.
The model file names no subsystems; reactions are grouped by the subsystem or pathway that their identifiers have in BiGG, VMH, KEGG or MetaCyc, so a group may be only a fragment of its pathway.

1. D-glucose-6-phosphate aldose-ketose-isomerase (agitata_rxn00558_agitata_c0_agitata_c), EC 5.3.1.9
   D-glucose-6-phosphate0 [agitata_c] + 0.01 agitata_rxn00558_agitata_c0_agitata_c upper bound [fraction_reaction] <=> D-fructose-6-phosphate0 [agitata_c] + 0.01 agitata_rxn00558_agitata_c0_agitata_c lower bound [fraction_reaction]
   Genes: agitata_NZ_KI912532_1_1506005_1504437

2. diphosphate:D-fructose-6-phosphate 1-phosphotransferase (agitata_rxn00551_agitata_c0_agitata_c), EC 2.7.1.90
   D-fructose-6-phosphate0 [agitata_c] + PPi0 [agitata_c] + 0.01 agitata_rxn00551_agitata_c0_agitata_c upper bound [fraction_reaction] => D-fructose-1,6-bisphosphate0 [agitata_c] + H+0 [agitata_c] + Phosphate0 [agitata_c]
   Genes: agitata_NZ_KI912532_1_3550257_3549001

3. pyruvate:[dihydrolipoyllysine-residue acetyltransferase]-lipoyllysine 2-oxidoreductase (decarboxylating, acceptor-acetylating) (agitata_rxn01242_agitata_c0_agitata_c), EC 1.2.4.1
   H+0 [agitata_c] + Lipoamide0 [agitata_c] + Pyruvate0 [agitata_c] + 0.01 agitata_rxn01242_agitata_c0_agitata_c upper bound [fraction_reaction] => S-Acetyldihydrolipoamide0 [agitata_c] + CO20 [agitata_c]
   Genes: agitata_NZ_KI912532_1_1383531_1382638

4. alpha-ketoglutarate decarboxylase (agitata_rxn00442_agitata_c0_agitata_c), EC 4.1.1.71
   CO20 [agitata_c] + Succinatesemialdehyde-thiamindiphosphateanion0 [agitata_c] + 0.01 agitata_rxn00442_agitata_c0_agitata_c lower bound [fraction_reaction] => 2-Oxoglutarate0 [agitata_c] + H+0 [agitata_c] + TPP0 [agitata_c]
   Genes: agitata_NZ_KI912532_1_2765873_2767447

5. 2-oxoglutarate:[dihydrolipoyllysine-residue succinyltransferase]-lipoyllysine 2-oxidoreductase (decarboxylating, acceptor-succinylating) (agitata_rxn01243_agitata_c0_agitata_c), EC 1.2.4.2
   2-Oxoglutarate0 [agitata_c] + H+0 [agitata_c] + Lipoamide0 [agitata_c] + 0.01 agitata_rxn01243_agitata_c0_agitata_c upper bound [fraction_reaction] => S-Succinyldihydrolipoamide0 [agitata_c] + CO20 [agitata_c]
   Genes: agitata_NZ_KI912532_1_2240874_2243702

6. isoheptadecanoyl-phosphatidylserine decarboxylase (agitata_rxn10232_agitata_c0_agitata_c), EC 4.1.1.65
   Diisoheptadecanoylphosphatidylserine0 [agitata_c] + 2 H+0 [agitata_c] + 0.01 agitata_rxn10232_agitata_c0_agitata_c upper bound [fraction_reaction] <=> CO20 [agitata_c] + Diisoheptadecanoylphosphatidylethanolamine0 [agitata_c] + 0.01 agitata_rxn10232_agitata_c0_agitata_c lower bound [fraction_reaction]
   Genes: agitata_NZ_KI912532_1_2226092_2225259

7. anteisoheptadecanoyl-phosphatidylserine decarboxylase (agitata_rxn10233_agitata_c0_agitata_c), EC 4.1.1.65
   Dianteisoheptadecanoylphosphatidylserine0 [agitata_c] + 2 H+0 [agitata_c] + 0.01 agitata_rxn10233_agitata_c0_agitata_c upper bound [fraction_reaction] <=> CO20 [agitata_c] + Dianteisoheptadecanoylphosphatidylethanolamine0 [agitata_c] + 0.01 agitata_rxn10233_agitata_c0_agitata_c lower bound [fraction_reaction]
   Genes: agitata_NZ_KI912532_1_2226092_2225259

8. isotetradecanoyl-phosphatidylserine decarboxylase (agitata_rxn10234_agitata_c0_agitata_c), EC 4.1.1.65
   Diisotetradecanoylphosphatidylserine0 [agitata_c] + 2 H+0 [agitata_c] + 0.01 agitata_rxn10234_agitata_c0_agitata_c upper bound [fraction_reaction] <=> CO20 [agitata_c] + Diisotetradecanoylphosphatidylethanolamine0 [agitata_c] + 0.01 agitata_rxn10234_agitata_c0_agitata_c lower bound [fraction_reaction]
   Genes: agitata_NZ_KI912532_1_2226092_2225259

9. isopentadecanoyl-phosphatidylserine decarboxylase (agitata_rxn10235_agitata_c0_agitata_c), EC 4.1.1.65
   Diisopentadecanoylphosphatidylserine0 [agitata_c] + 2 H+0 [agitata_c] + 0.01 agitata_rxn10235_agitata_c0_agitata_c upper bound [fraction_reaction] <=> CO20 [agitata_c] + Diisopentadecanoylphosphatidylethanolamine0 [agitata_c] + 0.01 agitata_rxn10235_agitata_c0_agitata_c lower bound [fraction_reaction]
   Genes: agitata_NZ_KI912532_1_2226092_2225259

10. anteisopentadecanoyl-phosphatidylserine decarboxylase (agitata_rxn10236_agitata_c0_agitata_c), EC 4.1.1.65
   Dianteisopentadecanoylphosphatidylserine0 [agitata_c] + 2 H+0 [agitata_c] + 0.01 agitata_rxn10236_agitata_c0_agitata_c upper bound [fraction_reaction] <=> CO20 [agitata_c] + Dianteisopentadecanoylphosphatidylethanolamine0 [agitata_c] + 0.01 agitata_rxn10236_agitata_c0_agitata_c lower bound [fraction_reaction]
   Genes: agitata_NZ_KI912532_1_2226092_2225259

11. isohexadecanoyl-phosphatidylserine decarboxylase (agitata_rxn10237_agitata_c0_agitata_c), EC 4.1.1.65
   Diisohexadecanoylphosphatidylserine0 [agitata_c] + 2 H+0 [agitata_c] + 0.01 agitata_rxn10237_agitata_c0_agitata_c upper bound [fraction_reaction] <=> CO20 [agitata_c] + Diisohexadecanoylphosphatidylethanolamine0 [agitata_c] + 0.01 agitata_rxn10237_agitata_c0_agitata_c lower bound [fraction_reaction]
   Genes: agitata_NZ_KI912532_1_2226092_2225259

12. formate dehydrogenase (ferredoxin) (agitata_rxn90070_agitata_c0_agitata_c), EC 1.17.99.7
   CO20 [agitata_c] + 2 Reducedferredoxin0 [agitata_c] + H+0 [agitata_c] + 0.01 agitata_rxn90070_agitata_c0_agitata_c lower bound [fraction_reaction] => 2 Oxidizedferredoxin0 [agitata_c] + Formate0 [agitata_c]
   Genes: agitata_NZ_KI912532_1_1669577_1672087 or agitata_NZ_KI912532_1_1843275_1845398

13. methylene tetrahydrofolate reductase (bifurcating) (agitata_rxn90071_agitata_c0_agitata_c)
   5-Methyltetrahydrofolate0 [agitata_c] + 2 Reducedferredoxin0 [agitata_c] + 2 NAD0 [agitata_c] + 0.01 agitata_rxn90071_agitata_c0_agitata_c upper bound [fraction_reaction] <=> 2 Oxidizedferredoxin0 [agitata_c] + 5-10-Methylenetetrahydrofolate0 [agitata_c] + 2 NADH0 [agitata_c] + 0.01 agitata_rxn90071_agitata_c0_agitata_c lower bound [fraction_reaction]

14. 2-Propyn-1-al:NAD+ oxidoreductase (agitata_rxn02106_agitata_c0_agitata_c), EC 1.2.1.3, 1.1.1.70
   2-Propyn-1-al0 [agitata_c] + H2O0 [agitata_c] + NAD0 [agitata_c] + 0.01 agitata_rxn02106_agitata_c0_agitata_c upper bound [fraction_reaction] <=> Propynoate0 [agitata_c] + 2 H+0 [agitata_c] + NADH0 [agitata_c] + 0.01 agitata_rxn02106_agitata_c0_agitata_c lower bound [fraction_reaction]
   Genes: agitata_NZ_KI912532_1_1338042_1336603 or agitata_NZ_KI912532_1_1972421_1970919

15. 2-Oxoadipate:lipoamde 2-oxidoreductase(decarboxylating and (agitata_rxn01424_agitata_c0_agitata_c), EC 1.2.4.2
   2-Oxoadipate0 [agitata_c] + H+0 [agitata_c] + Lipoamide0 [agitata_c] + 0.01 agitata_rxn01424_agitata_c0_agitata_c upper bound [fraction_reaction] => S-Glutaryldihydrolipoamide0 [agitata_c] + CO20 [agitata_c]
   Genes: agitata_NZ_KI912532_1_2240874_2243702

16. Glutaryl-CoA:dihydrolipoamide S-succinyltransferase (agitata_rxn01873_agitata_c0_agitata_c), EC 2.3.1.61
   Dihydrolipoamide0 [agitata_c] + Glutaryl-CoA0 [agitata_c] + 0.01 agitata_rxn01873_agitata_c0_agitata_c upper bound [fraction_reaction] <=> S-Glutaryldihydrolipoamide0 [agitata_c] + CoA0 [agitata_c] + H+0 [agitata_c] + 0.01 agitata_rxn01873_agitata_c0_agitata_c lower bound [fraction_reaction]
   Genes: agitata_NZ_KI912532_1_2243754_2244965

17. FACOAL170(anteiso) (agitata_rxn05251_agitata_c0_agitata_c), EC 6.2.1.3
   ATP0 [agitata_c] + CoA0 [agitata_c] + fa120 [agitata_c] + 0.01 agitata_rxn05251_agitata_c0_agitata_c upper bound [fraction_reaction] => AMP0 [agitata_c] + fa12coa0 [agitata_c] + PPi0 [agitata_c]
   Genes: agitata_NZ_KI912532_1_2278586_2280244 or agitata_NZ_KI912532_1_615450_613840

18. anteisoheptadecanoyl-glycerol-3-phosphate O-acyltransferase (agitata_rxn10206_agitata_c0_agitata_c), EC 2.3.1.15
   fa12coa0 [agitata_c] + Glycerol-3-phosphate0 [agitata_c] + 0.01 agitata_rxn10206_agitata_c0_agitata_c upper bound [fraction_reaction] => CoA0 [agitata_c] + 1-anteisoheptadecanoyl-sn-glycerol 3-phosphate0 [agitata_c]

19. FACOAL170(ISO) (agitata_rxn05252_agitata_c0_agitata_c), EC 6.2.1.3
   ATP0 [agitata_c] + CoA0 [agitata_c] + fa110 [agitata_c] + 0.01 agitata_rxn05252_agitata_c0_agitata_c upper bound [fraction_reaction] => AMP0 [agitata_c] + fa11coa0 [agitata_c] + PPi0 [agitata_c]
   Genes: agitata_NZ_KI912532_1_2278586_2280244 or agitata_NZ_KI912532_1_615450_613840

20. isoheptadecanoyl-glycerol-3-phosphate O-acyltransferase (agitata_rxn10205_agitata_c0_agitata_c), EC 2.3.1.15
   fa11coa0 [agitata_c] + Glycerol-3-phosphate0 [agitata_c] + 0.01 agitata_rxn10205_agitata_c0_agitata_c upper bound [fraction_reaction] => CoA0 [agitata_c] + 1-isoheptadecanoyl-sn-glycerol 3-phosphate0 [agitata_c]

21. 3-ketoacyl-CoA thiolase (agitata_rxn08767_agitata_c0_agitata_c), EC 2.3.1.16
   3-Oxostearoyl-CoA0 [agitata_c] + CoA0 [agitata_c] + 0.01 agitata_rxn08767_agitata_c0_agitata_c upper bound [fraction_reaction] => Acetyl-CoA0 [agitata_c] + H+0 [agitata_c] + Palmitoyl-CoA0 [agitata_c]
   Genes: agitata_NZ_KI912532_1_2268105_2269373

22. Acetyl-CoA:hexanoate-CoA transferase (agitata_rxn08733_agitata_c0_agitata_c), EC 2.8.3.1, 2.8.3.8
   Acetyl-CoA0 [agitata_c] + Hexanoate0 [agitata_c] + 0.01 agitata_rxn08733_agitata_c0_agitata_c upper bound [fraction_reaction] <=> Acetate0 [agitata_c] + Hexanoyl-CoA0 [agitata_c] + 0.01 agitata_rxn08733_agitata_c0_agitata_c lower bound [fraction_reaction]
   Genes: agitata_NZ_KI912532_1_441467_439833

23. O-Acetylhomoserine succinate-lyase (adding cysteine) (agitata_rxn03382_agitata_c0_agitata_c), EC 2.5.1.48
   O-Acetylhomoserine0 [agitata_c] + Selenocysteine0 [agitata_c] + 0.01 agitata_rxn03382_agitata_c0_agitata_c upper bound [fraction_reaction] <=> Acetate0 [agitata_c] + H+0 [agitata_c] + Selenocystathionine0 [agitata_c] + 0.01 agitata_rxn03382_agitata_c0_agitata_c lower bound [fraction_reaction]
   Genes: agitata_NZ_KI912532_1_90065_88902

24. Acyl-CoA:acetate CoA-transferase (agitata_rxn05833_agitata_c0_agitata_c), EC 2.8.3.1, 2.8.3.8
   Acetate0 [agitata_c] + Acyl-CoA0 [agitata_c] + 0.01 agitata_rxn05833_agitata_c0_agitata_c upper bound [fraction_reaction] => Acetyl-CoA0 [agitata_c] + Alkanate0 [agitata_c] + H+0 [agitata_c]
   Genes: agitata_NZ_KI912532_1_441467_439833

25. Plasmenylcholine 2-acylhydrolase (agitata_rxn06312_agitata_c0_agitata_c), EC 3.1.1.4
   Plasmenylcholine0 [agitata_c] + H2O0 [agitata_c] + 0.01 agitata_rxn06312_agitata_c0_agitata_c upper bound [fraction_reaction] <=> 1-Alkenylglycerophosphocholine0 [agitata_c] + Alkanate0 [agitata_c] + H+0 [agitata_c] + 0.01 agitata_rxn06312_agitata_c0_agitata_c lower bound [fraction_reaction]
   Genes: agitata_NZ_KI912532_1_2505450_2504419

26. Plasmenylcholine 2-acylhydrolase (agitata_rxn11977_agitata_c0_agitata_c), EC 3.1.1.4
   Plasmenylcholine0 [agitata_c] + H2O0 [agitata_c] + 0.01 agitata_rxn11977_agitata_c0_agitata_c upper bound [fraction_reaction] <=> Carboxylic acid0 [agitata_c] + 1-Alkenylglycerophosphocholine0 [agitata_c] + H+0 [agitata_c] + 0.01 agitata_rxn11977_agitata_c0_agitata_c lower bound [fraction_reaction]
   Genes: agitata_NZ_KI912532_1_2505450_2504419

27. Shikimate:NADP+ 5-oxidoreductase (agitata_rxn01741_agitata_c0_agitata_c), EC 1.1.1.25
   NADP0 [agitata_c] + Shikimate0 [agitata_c] + 0.01 agitata_rxn01741_agitata_c0_agitata_c upper bound [fraction_reaction] <=> 5-Dehydroshikimate0 [agitata_c] + H+0 [agitata_c] + NADPH0 [agitata_c] + 0.01 agitata_rxn01741_agitata_c0_agitata_c lower bound [fraction_reaction]
   Genes: agitata_NZ_KI912532_1_1201954_1202766

28. R02508 (agitata_rxn01816_agitata_c0_agitata_c), EC 2.5.1.48
   Cystathionine0 [agitata_c] + H+0 [agitata_c] + Succinate0 [agitata_c] + 0.01 agitata_rxn01816_agitata_c0_agitata_c upper bound [fraction_reaction] <=> L-Cysteine0 [agitata_c] + O-Succinyl-L-homoserine0 [agitata_c] + 0.01 agitata_rxn01816_agitata_c0_agitata_c lower bound [fraction_reaction]
   Genes: agitata_NZ_KI912532_1_90065_88902

29. O-succinylhomoserine lyase (methanethiol) (agitata_rxn09948_agitata_c0_agitata_c), EC 2.5.1.48
   MTTL0 [agitata_c] + O-Succinyl-L-homoserine0 [agitata_c] + 0.01 agitata_rxn09948_agitata_c0_agitata_c upper bound [fraction_reaction] => H+0 [agitata_c] + L-Methionine0 [agitata_c] + Succinate0 [agitata_c]
   Genes: agitata_NZ_KI912532_1_90065_88902

30. Succinyl-CoA:citramalate CoA-transferase (agitata_rxn02121_agitata_c0_agitata_c), EC 2.8.3.22, 2.8.3.20
   Citramalate0 [agitata_c] + H+0 [agitata_c] + Succinyl-CoA0 [agitata_c] + 0.01 agitata_rxn02121_agitata_c0_agitata_c upper bound [fraction_reaction] <=> Citramalyl-CoA0 [agitata_c] + Succinate0 [agitata_c] + 0.01 agitata_rxn02121_agitata_c0_agitata_c lower bound [fraction_reaction]
   Genes: agitata_NZ_KI912532_1_3487556_3486393

31. succinyl-CoA:3-hydroxy-3-methylglutarate CoA-transferase (agitata_rxn01503_agitata_c0_agitata_c), EC 2.8.3.13
   Meglutol0 [agitata_c] + Succinyl-CoA0 [agitata_c] + 0.01 agitata_rxn01503_agitata_c0_agitata_c upper bound [fraction_reaction] <=> HMG-CoA0 [agitata_c] + Succinate0 [agitata_c] + 0.01 agitata_rxn01503_agitata_c0_agitata_c lower bound [fraction_reaction]

32. Transport of succinate, extracellular (agitata_rxn05654_c0)
   2 H+0 [agitata_e] + Succinate0 [agitata_e] + 0.01 agitata_rxn05654_c0 upper bound [fraction_reaction] <=> 2 H+0 [agitata_c] + Succinate0 [agitata_c] + 0.01 agitata_rxn05654_c0 lower bound [fraction_reaction]
   Genes: agitata_NZ_KI912532_1_1491536_1490001 or agitata_NZ_KI912532_1_2126839_2128134 or agitata_NZ_KI912532_1_2130188_2131465

33. 2-methyl-branched-chain-acyl-CoA:NAD+ 2-oxidoreductase (agitata_rxn02267_agitata_c0_agitata_c), EC 1.3.8.5, 1.3.1.52
   Tiglyl-CoA0 [agitata_c] + H+0 [agitata_c] + NADH0 [agitata_c] + 0.01 agitata_rxn02267_agitata_c0_agitata_c lower bound [fraction_reaction] => 2-Methylbutyryl-CoA0 [agitata_c] + NAD0 [agitata_c]
   Genes: agitata_NZ_KI912532_1_786541_787668

34. (S)-2-methylbutanoyl-CoA:oxygen 2,3-oxidoreductase (agitata_rxn02268_agitata_c0_agitata_c), EC 1.3.8.1
   2 2-Methylbutyryl-CoA0 [agitata_c] + O20 [agitata_c] + 0.01 agitata_rxn02268_agitata_c0_agitata_c upper bound [fraction_reaction] => 2 Tiglyl-CoA0 [agitata_c] + 2 H2O0 [agitata_c]
   Genes: agitata_NZ_KI912532_1_2281221_2282990 or agitata_NZ_KI912532_1_3351506_3349803 or agitata_NZ_KI912532_1_613753_612047

35. Enoyl-CoA-hydratase-1 (agitata_rxn13450_agitata_c0_agitata_c), EC 4.2.1.17
   Tiglyl-CoA0 [agitata_c] + H2O0 [agitata_c] + H+0 [agitata_c] + 0.01 agitata_rxn13450_agitata_c0_agitata_c upper bound [fraction_reaction] <=> 3-Hydroxy-2-methyl-butyryl-CoA0 [agitata_c] + 0.01 agitata_rxn13450_agitata_c0_agitata_c lower bound [fraction_reaction]
   Genes: agitata_NZ_KI912532_1_2270378_2272243

36. 3-hydroxy-2-methylbutyryl-CoA-dehydrogenase (agitata_rxn13419_agitata_c0_agitata_c), EC 1.1.1.178
   3-Hydroxy-2-methyl-butyryl-CoA0 [agitata_c] + NAD0 [agitata_c] + 0.01 agitata_rxn13419_agitata_c0_agitata_c upper bound [fraction_reaction] <=> 2-Methylacetoacetyl-CoA0 [agitata_c] + 2 H+0 [agitata_c] + NADH0 [agitata_c] + 0.01 agitata_rxn13419_agitata_c0_agitata_c lower bound [fraction_reaction]
   Genes: agitata_NZ_KI912532_1_225568_224972

37. Hydrogen selenide:NADP+ oxidoreductase (agitata_rxn02570_agitata_c0_agitata_c), EC 1.8.1.2
   3 H2O0 [agitata_c] + 4 NADP0 [agitata_c] + Selenide0 [agitata_c] + 0.01 agitata_rxn02570_agitata_c0_agitata_c upper bound [fraction_reaction] <=> 2 H+0 [agitata_c] + 4 NADPH0 [agitata_c] + Selenite0 [agitata_c] + 0.01 agitata_rxn02570_agitata_c0_agitata_c lower bound [fraction_reaction]

38. ATP:branched-chain-fatty-acid 1-phosphotransferase (agitata_rxn02812_agitata_c0_agitata_c), EC 2.7.2.7, 2.7.2.1, 2.7.2.15, 2.7.2.14
   ATP0 [agitata_c] + H+0 [agitata_c] + Isobutyrate0 [agitata_c] + 0.01 agitata_rxn02812_agitata_c0_agitata_c upper bound [fraction_reaction] <=> ADP0 [agitata_c] + 2-Methylpropionyl phosphate0 [agitata_c] + 0.01 agitata_rxn02812_agitata_c0_agitata_c lower bound [fraction_reaction]
   Genes: agitata_NZ_KI912532_1_1583933_1585129 or agitata_NZ_KI912532_1_1933116_1931956 or agitata_NZ_KI912532_1_2188125_2186932

39. polyphosphate kinase (agitata_rxn00104_agitata_c0_agitata_c), EC 2.7.4.1
   ATP0 [agitata_c] + PPi0 [agitata_c] + 0.01 agitata_rxn00104_agitata_c0_agitata_c upper bound [fraction_reaction] <=> ADP0 [agitata_c] + Triphosphate0 [agitata_c] + 0.01 agitata_rxn00104_agitata_c0_agitata_c lower bound [fraction_reaction]
   Genes: agitata_NZ_KI912532_1_3050695_3052746

40. ATP:deoxynucleoside-phosphate phosphotransferase (agitata_rxn06630_agitata_c0_agitata_c), EC 2.7.4.12, 2.7.4.13, 2.7.4.9
   ATP0 [agitata_c] + Deoxynucleoside phosphate0 [agitata_c] + 0.01 agitata_rxn06630_agitata_c0_agitata_c upper bound [fraction_reaction] <=> ADP0 [agitata_c] + Deoxynucleoside diphosphate0 [agitata_c] + 0.01 agitata_rxn06630_agitata_c0_agitata_c lower bound [fraction_reaction]
   Genes: agitata_NZ_KI912532_1_1263520_1264131 or agitata_NZ_KI912532_1_2754428_2753820 or agitata_NZ_KI912532_1_3307739_3307098

41. Na+ F1FO ATP synthase (agitata_rxn90055_c0), EC 7.2.2.1, 3.6.3.15
   ADP0 [agitata_c] + H+0 [agitata_c] + 4 Na+0 [agitata_e] + Phosphate0 [agitata_c] + 0.01 agitata_rxn90055_c0 upper bound [fraction_reaction] => ATP0 [agitata_c] + H2O0 [agitata_c] + 4 Na+0 [agitata_c]
   Genes: agitata_NZ_KI912532_1_1004629_1003229 and agitata_NZ_KI912532_1_1007083_1005548

42. ATP:D-fructose 6-phosphotransferase (agitata_rxn00547_agitata_c0_agitata_c), EC 2.7.1.4
   ATP0 [agitata_c] + D-Fructose0 [agitata_c] + 0.01 agitata_rxn00547_agitata_c0_agitata_c upper bound [fraction_reaction] => ADP0 [agitata_c] + D-fructose-6-phosphate0 [agitata_c] + H+0 [agitata_c]
   Genes: agitata_NZ_KI912532_1_1518176_1517277 or agitata_NZ_KI912532_1_839601_840488

43. heptosyltransferase III (LPS core synthesis) (agitata_rxn08712_agitata_c0_agitata_c)
   ADP-L-glycero-D-manno-heptose0 [agitata_c] + phospho-heptosyl-heptosyl-kdo2-lipidA0 [agitata_c] + 0.01 agitata_rxn08712_agitata_c0_agitata_c upper bound [fraction_reaction] <=> ADP0 [agitata_c] + heptosyl-phospho-heptosyl-heptosyl-kdo2-lipidA0 [agitata_c] + 0.01 agitata_rxn08712_agitata_c0_agitata_c lower bound [fraction_reaction]

44. heptosyltransferase IV (LPS core synthesis) (agitata_rxn08713_agitata_c0_agitata_c)
   ADP-L-glycero-D-manno-heptose0 [agitata_c] + glucosyl-glucosyl-galactosyl-glucosyl-inner core oligosaccharide lipid A0 [agitata_c] + 0.01 agitata_rxn08713_agitata_c0_agitata_c upper bound [fraction_reaction] <=> ADP0 [agitata_c] + core oligosaccharide lipid A [agitata_c] + 0.01 agitata_rxn08713_agitata_c0_agitata_c lower bound [fraction_reaction]

45. LPS heptose kinase II (LPS core synthesis) (agitata_rxn08709_agitata_c0_agitata_c)
   ATP0 [agitata_c] + heptosyl-phospho-heptosyl-heptosyl-kdo2-lipidA0 [agitata_c] + 0.01 agitata_rxn08709_agitata_c0_agitata_c upper bound [fraction_reaction] => ADP0 [agitata_c] + H+0 [agitata_c] + phospho-heptosyl-phospho-heptosyl-heptosyl-kdo2-lipidA0 [agitata_c]

46. 3alpha,7alpha-Dihydroxy-5beta-cholestan-26-al:NAD+ oxidoreductase (agitata_rxn03106_agitata_c0_agitata_c), EC 1.2.1.3, 1.1.1.70
   3alpha,7alpha-Dihydroxy-5betaholestan-26-al0 [agitata_c] + H2O0 [agitata_c] + NAD0 [agitata_c] + 0.01 agitata_rxn03106_agitata_c0_agitata_c upper bound [fraction_reaction] <=> 3alpha,7alpha-Dihydroxy-5betaholestanate0 [agitata_c] + 2 H+0 [agitata_c] + NADH0 [agitata_c] + 0.01 agitata_rxn03106_agitata_c0_agitata_c lower bound [fraction_reaction]
   Genes: agitata_NZ_KI912532_1_1338042_1336603 or agitata_NZ_KI912532_1_1972421_1970919

47. dTDP-6-deoxy-L-mannose:NADP+ 4-oxidoreductase (agitata_rxn03269_agitata_c0_agitata_c), EC 1.1.1.133
   GDP-L-rhamnose0 [agitata_c] + NADP0 [agitata_c] + 0.01 agitata_rxn03269_agitata_c0_agitata_c upper bound [fraction_reaction] <=> GDP-4-oxo-L-rhamnose0 [agitata_c] + H+0 [agitata_c] + NADPH0 [agitata_c] + 0.01 agitata_rxn03269_agitata_c0_agitata_c lower bound [fraction_reaction]
   Genes: agitata_NZ_KI912532_1_2851112_2850240

48. R04805 (agitata_rxn03282_agitata_c0_agitata_c), EC 1.1.1.1
   5beta-Cholestane-3alpha,7alpha,26-triol0 [agitata_c] + NAD0 [agitata_c] + 0.01 agitata_rxn03282_agitata_c0_agitata_c upper bound [fraction_reaction] <=> 3alpha,7alpha-Dihydroxy-5betaholestan-26-al0 [agitata_c] + H+0 [agitata_c] + NADH0 [agitata_c] + 0.01 agitata_rxn03282_agitata_c0_agitata_c lower bound [fraction_reaction]
   Genes: agitata_NZ_KI912532_1_1578478_1579611

49. TRANS-RXNBWI-115637.ce.maizeexp.L-ASPARTATE_L-ASPARTATE (agitata_rxn05217_c0)
   L-Aspartate0 [agitata_e] + H+0 [agitata_e] + 0.01 agitata_rxn05217_c0 upper bound [fraction_reaction] <=> L-Aspartate0 [agitata_c] + H+0 [agitata_c] + 0.01 agitata_rxn05217_c0 lower bound [fraction_reaction]
   Genes: agitata_NZ_KI912532_1_1491536_1490001 or agitata_NZ_KI912532_1_2126839_2128134 or agitata_NZ_KI912532_1_2943852_2944958

50. 2C-methyl-D-erythritol 2,4 cyclodiphosphate dehydratase (agitata_rxn05293_agitata_c0_agitata_c), EC 1.17.7.3
   2-C-methyl-D-erythritol2-4yclodiphosphate0 [agitata_c] + H+0 [agitata_c] + NADH0 [agitata_c] + 0.01 agitata_rxn05293_agitata_c0_agitata_c upper bound [fraction_reaction] => 1-Hydroxy-2-methyl-2-butenyl 4-diphosphate0 [agitata_c] + H2O0 [agitata_c] + NAD0 [agitata_c]
   Genes: agitata_NZ_KI912532_1_2135620_2136846

51. Cystathionine L-homocysteine-lyase (deaminating) (agitata_rxn00950_agitata_c0_agitata_c), EC 4.4.1.13, 4.4.1.6, 4.4.1.8
   Cystathionine0 [agitata_c] + H2O0 [agitata_c] + 0.01 agitata_rxn00950_agitata_c0_agitata_c upper bound [fraction_reaction] => Homocysteine0 [agitata_c] + NH30 [agitata_c] + Pyruvate0 [agitata_c]
   Genes: agitata_NZ_KI912532_1_3148515_3149783 or agitata_NZ_KI912532_1_89963_88911

52. L-homocysteine hydrogen-sulfide-lyase (agitata_rxn14246_agitata_c0_agitata_c), EC 4.4.1.2
   Homocysteine0 [agitata_c] + 0.01 agitata_rxn14246_agitata_c0_agitata_c upper bound [fraction_reaction] <=> 2-Aminobut-2-enoate0 [agitata_c] + H2S0 [agitata_c] + H+0 [agitata_c] + 0.01 agitata_rxn14246_agitata_c0_agitata_c lower bound [fraction_reaction]
   Genes: agitata_NZ_KI912532_1_3148536_3149792 or agitata_NZ_KI912532_1_89993_88911

53. 2-Aminobut-2-enoate aminohydrolase (spontaneous) (agitata_rxn14167_agitata_c0_agitata_c), EC 4.4.1.2
   2-Aminobut-2-enoate0 [agitata_c] + H2O0 [agitata_c] + 0.01 agitata_rxn14167_agitata_c0_agitata_c upper bound [fraction_reaction] => 2-Oxobutyrate0 [agitata_c] + NH30 [agitata_c]
   Genes: agitata_NZ_KI912532_1_3148536_3149792 or agitata_NZ_KI912532_1_89936_88902

54. (S)-2-Aceto-2-hydroxybutanoate pyruvate-lyase (carboxylating) (agitata_rxn03194_agitata_c0_agitata_c), EC 2.2.1.6, 4.1.3.18
   2-Hydroxyethyl-ThPP0 [agitata_c] + 2-Oxobutyrate0 [agitata_c] + 0.01 agitata_rxn03194_agitata_c0_agitata_c upper bound [fraction_reaction] <=> 2-Aceto-2-hydroxybutanoate0 [agitata_c] + TPP0 [agitata_c] + 0.01 agitata_rxn03194_agitata_c0_agitata_c lower bound [fraction_reaction]
   Genes: (agitata_NZ_KI912532_1_2337669_2335999 or agitata_NZ_KI912532_1_3446286_3444598) and agitata_NZ_KI912532_1_3444569_3444081

55. 2-Acetolactate pyruvate-lyase (carboxylating) (agitata_rxn02185_agitata_c0_agitata_c), EC 2.2.1.6, 4.1.3.18
   ALCTT0 [agitata_c] + TPP0 [agitata_c] + 0.01 agitata_rxn02185_agitata_c0_agitata_c upper bound [fraction_reaction] <=> 2-Hydroxyethyl-ThPP0 [agitata_c] + Pyruvate0 [agitata_c] + 0.01 agitata_rxn02185_agitata_c0_agitata_c lower bound [fraction_reaction]
   Genes: (agitata_NZ_KI912532_1_2337669_2335999 or agitata_NZ_KI912532_1_3446286_3444598) and agitata_NZ_KI912532_1_3444569_3444081

56. (S)-2-Acetolactate pyruvate-lyase (carboxylating) (agitata_rxn15491_agitata_c0_agitata_c), EC 2.2.1.6, 4.1.3.18
   (S)-2-Acetolactate0 [agitata_c] + TPP0 [agitata_c] + 0.01 agitata_rxn15491_agitata_c0_agitata_c upper bound [fraction_reaction] <=> 2-Hydroxyethyl-ThPP0 [agitata_c] + Pyruvate0 [agitata_c] + 0.01 agitata_rxn15491_agitata_c0_agitata_c lower bound [fraction_reaction]
   Genes: (agitata_NZ_KI912532_1_2337669_2335999 or agitata_NZ_KI912532_1_3446286_3444598) and agitata_NZ_KI912532_1_3444569_3444081

57. pyruvate reversible transport via proton symport (agitata_rxn05469_c0)
   H+0 [agitata_e] + Pyruvate0 [agitata_e] + 0.01 agitata_rxn05469_c0 upper bound [fraction_reaction] <=> H+0 [agitata_c] + Pyruvate0 [agitata_c] + 0.01 agitata_rxn05469_c0 lower bound [fraction_reaction]
   Genes: agitata_NZ_KI912532_1_1523392_1524378 or agitata_NZ_KI912532_1_609732_608239

58. TRANS-RXNBWI-115637.ce.maizeexp.GLT_GLT (agitata_rxn05297_c0)
   L-Glutamate0 [agitata_e] + H+0 [agitata_e] + 0.01 agitata_rxn05297_c0 upper bound [fraction_reaction] <=> L-Glutamate0 [agitata_c] + H+0 [agitata_c] + 0.01 agitata_rxn05297_c0 lower bound [fraction_reaction]
   Genes: agitata_NZ_KI912532_1_1527815_1526586 or agitata_NZ_KI912532_1_2126839_2128134 or agitata_NZ_KI912532_1_2943852_2944958

59. 10-Formyltetrahydrofolate:L-glutamate ligase (ADP-forming) (agitata_rxn01210_agitata_c0_agitata_c), EC 6.3.2.12
   10-Formyltetrahydrofolate0 [agitata_c] + ATP0 [agitata_c] + L-Glutamate0 [agitata_c] + 0.01 agitata_rxn01210_agitata_c0_agitata_c upper bound [fraction_reaction] => ADP0 [agitata_c] + 10-Formyl-THF-L-glutamate0 [agitata_c] + H+0 [agitata_c] + Phosphate0 [agitata_c]
   Genes: agitata_NZ_KI912532_1_94190_92892

60. TRANS-RXNBWI-115637.ce.maizeexp.HIS_HIS (agitata_rxn05299_c0)
   H+0 [agitata_e] + L-Histidine0 [agitata_e] + 0.01 agitata_rxn05299_c0 upper bound [fraction_reaction] <=> H+0 [agitata_c] + L-Histidine0 [agitata_c] + 0.01 agitata_rxn05299_c0 lower bound [fraction_reaction]
   Genes: agitata_NZ_KI912532_1_1491536_1490001

61. Arginine symporter (agitata_rxn05303_c0)
   L-Arginine0 [agitata_e] + H+0 [agitata_e] + 0.01 agitata_rxn05303_c0 upper bound [fraction_reaction] <=> L-Arginine0 [agitata_c] + H+0 [agitata_c] + 0.01 agitata_rxn05303_c0 lower bound [fraction_reaction]
   Genes: agitata_NZ_KI912532_1_1491536_1490001

62. L-arginine transport out via proton antiport (cytoplasm to periplasm) (agitata_rxn08154_c0)
   L-Arginine0 [agitata_c] + H+0 [agitata_e] + 0.01 agitata_rxn08154_c0 upper bound [fraction_reaction] => L-Arginine0 [agitata_e] + H+0 [agitata_c]
   Genes: agitata_NZ_KI912532_1_1491536_1490001

63. L-Arginine-e0 Transfer (agitata_TF_arg__L_agitata_e)
   L-Arginine0 [agitata_e] + 0.01 agitata_TF_arg__L_agitata_e upper bound [fraction_reaction] <=> L-Arginine0 [medium] + 0.01 agitata_TF_arg__L_agitata_e lower bound [fraction_reaction]

64. L-arabinose transport via proton symport (agitata_rxn05500_c0)
   L-Arabinose0 [agitata_e] + H+0 [agitata_e] + 0.01 agitata_rxn05500_c0 upper bound [fraction_reaction] <=> L-Arabinose0 [agitata_c] + H+0 [agitata_c] + 0.01 agitata_rxn05500_c0 lower bound [fraction_reaction]
   Genes: agitata_NZ_KI912532_1_1052701_1051634

65. L-arabinose transport via proton antiport (periplasm) (agitata_rxn08141_c0)
   L-Arabinose0 [agitata_c] + H+0 [agitata_e] + 0.01 agitata_rxn08141_c0 upper bound [fraction_reaction] => L-Arabinose0 [agitata_e] + H+0 [agitata_c]
   Genes: agitata_NZ_KI912532_1_1052701_1051634

66. L-arabinose transport via ABC system (agitata_rxn05173_c0)
   ATP0 [agitata_c] + L-Arabinose0 [agitata_e] + H2O0 [agitata_c] + 0.01 agitata_rxn05173_c0 upper bound [fraction_reaction] => ADP0 [agitata_c] + L-Arabinose0 [agitata_c] + H+0 [agitata_c] + Phosphate0 [agitata_c]
   Genes: agitata_NZ_KI912532_1_1418424_1419413

67. Transport of dicarboxylates, extracellular (agitata_rxn05561_c0)
   Fumarate0 [agitata_e] + 2 H+0 [agitata_e] + 0.01 agitata_rxn05561_c0 upper bound [fraction_reaction] <=> Fumarate0 [agitata_c] + 2 H+0 [agitata_c] + 0.01 agitata_rxn05561_c0 lower bound [fraction_reaction]
   Genes: agitata_NZ_KI912532_1_1491536_1490001 or agitata_NZ_KI912532_1_2126839_2128134 or agitata_NZ_KI912532_1_2130188_2131465

68. fumarate reductase (agitata_rxn08528_agitata_c0_agitata_c), EC 1.3.5.1
   2-Demethylmenaquinol 80 [agitata_c] + Fumarate0 [agitata_c] + 0.01 agitata_rxn08528_agitata_c0_agitata_c upper bound [fraction_reaction] => 2-Demethylmenaquinone 80 [agitata_c] + Succinate0 [agitata_c]
   Genes: agitata_NZ_KI912532_1_2236645_2238426 or agitata_NZ_KI912532_1_2238457_2239143 or agitata_NZ_KI912532_1_3283462_3284115 or agitata_NZ_KI912532_1_3284198_3286096

69. NADH dehydrogenase (demethylmenaquinone-8 & 3 protons) (periplasm) (agitata_rxn08974_c0), EC 7.1.1.2, 1.6.5.3
   2-Demethylmenaquinone 80 [agitata_c] + 4 H+0 [agitata_c] + NADH0 [agitata_c] + 0.01 agitata_rxn08974_c0 upper bound [fraction_reaction] => 2-Demethylmenaquinol 80 [agitata_c] + 3 H+0 [agitata_e] + NAD0 [agitata_c]
   Genes: agitata_NZ_KI912532_1_1668323_1666776

70. L-lysine transport out via proton antiport reversible (agitata_rxn05305_c0)
   H+0 [agitata_e] + L-Lysine0 [agitata_c] + 0.01 agitata_rxn05305_c0 upper bound [fraction_reaction] => H+0 [agitata_c] + L-Lysine0 [agitata_e]
   Genes: agitata_NZ_KI912532_1_1491536_1490001

71. Maltose permease MAL31 (agitata_rxn05605_c0)
   2 H+0 [agitata_e] + L-Malate0 [agitata_e] + 0.01 agitata_rxn05605_c0 upper bound [fraction_reaction] <=> 2 H+0 [agitata_c] + L-Malate0 [agitata_c] + 0.01 agitata_rxn05605_c0 lower bound [fraction_reaction]
   Genes: agitata_NZ_KI912532_1_2011341_2010424 or agitata_NZ_KI912532_1_2126839_2128134 or agitata_NZ_KI912532_1_2130188_2131465

72. nitrite transport out via proton antiport (agitata_NO2t3)
   H+0 [agitata_e] + Nitrite0 [agitata_c] + 0.01 agitata_NO2t3 upper bound [fraction_reaction] <=> H+0 [agitata_c] + Nitrite0 [agitata_e] + 0.01 agitata_NO2t3 lower bound [fraction_reaction]
   Genes: agitata_NZ_KI912532_1_1140945_1139734

73. nitrate transport in via proton symport (agitata_rxn05627_c0)
   H+0 [agitata_e] + Nitrate0 [agitata_e] + 0.01 agitata_rxn05627_c0 upper bound [fraction_reaction] <=> H+0 [agitata_c] + Nitrate0 [agitata_c] + 0.01 agitata_rxn05627_c0 lower bound [fraction_reaction]
   Genes: agitata_NZ_KI912532_1_1140945_1139734

74. Arginine permease (agitata_rxn05628_c0)
   H+0 [agitata_e] + Ornithine0 [agitata_e] + 0.01 agitata_rxn05628_c0 upper bound [fraction_reaction] <=> H+0 [agitata_c] + Ornithine0 [agitata_c] + 0.01 agitata_rxn05628_c0 lower bound [fraction_reaction]
   Genes: agitata_NZ_KI912532_1_1491536_1490001

75. propionate transp or t in via proton symp or t (agitata_rxn05634_c0)
   H+0 [agitata_e] + Propionate0 [agitata_e] + 0.01 agitata_rxn05634_c0 upper bound [fraction_reaction] <=> H+0 [agitata_c] + Propionate0 [agitata_c] + 0.01 agitata_rxn05634_c0 lower bound [fraction_reaction]
   Genes: agitata_NZ_KI912532_1_609732_608239

76. sulfate transport in via proton symport (agitata_rxn05651_c0)
   2 H+0 [agitata_e] + Sulfate0 [agitata_e] + 0.01 agitata_rxn05651_c0 upper bound [fraction_reaction] <=> 2 H+0 [agitata_c] + Sulfate0 [agitata_c] + 0.01 agitata_rxn05651_c0 lower bound [fraction_reaction]
   Genes: agitata_NZ_KI912532_1_1321203_1318084 or agitata_NZ_KI912532_1_1491536_1490001 or agitata_NZ_KI912532_1_2170922_2167890 or agitata_NZ_KI912532_1_2330712_2327626 or agitata_NZ_KI912532_1_3204914_3206578

77. L-fucose transport via proton symport (agitata_rxn05691_c0)
   L-Fucose0 [agitata_e] + H+0 [agitata_e] + 0.01 agitata_rxn05691_c0 upper bound [fraction_reaction] <=> L-Fucose0 [agitata_c] + H+0 [agitata_c] + 0.01 agitata_rxn05691_c0 lower bound [fraction_reaction]
   Genes: agitata_NZ_KI912532_1_3375999_3377078

78. L-Glutamate:ferredoxin oxidoreductase (transaminating) (agitata_rxn05760_agitata_c0_agitata_c), EC 1.4.7.1
   2-Oxoglutarate0 [agitata_c] + 2 Reducedferredoxin0 [agitata_c] + L-Glutamine0 [agitata_c] + 2 H+0 [agitata_c] + 0.01 agitata_rxn05760_agitata_c0_agitata_c lower bound [fraction_reaction] => 2 Oxidizedferredoxin0 [agitata_c] + 2 L-Glutamate0 [agitata_c]
   Genes: agitata_NZ_KI912532_1_633227_628635

79. Na+/glutamate symport (agitata_rxn05298_c0)
   L-Glutamate0 [agitata_e] + Na+0 [agitata_e] + 0.01 agitata_rxn05298_c0 upper bound [fraction_reaction] <=> L-Glutamate0 [agitata_c] + Na+0 [agitata_c] + 0.01 agitata_rxn05298_c0 lower bound [fraction_reaction]
   Genes: agitata_NZ_KI912532_1_1527815_1526586 or agitata_NZ_KI912532_1_2126839_2128134 or agitata_NZ_KI912532_1_2943852_2944958

80. Na+/malate symporter (agitata_rxn05207_c0)
   L-Malate0 [agitata_e] + 2 Na+0 [agitata_e] + 0.01 agitata_rxn05207_c0 upper bound [fraction_reaction] <=> L-Malate0 [agitata_c] + 2 Na+0 [agitata_c] + 0.01 agitata_rxn05207_c0 lower bound [fraction_reaction]
   Genes: agitata_NZ_KI912532_1_2011341_2010424 or agitata_NZ_KI912532_1_2126839_2128134 or agitata_NZ_KI912532_1_2130188_2131465

81. transport of malate [extraorganism-cytosol](secondary symport) TDT family (agitata_rxn12446_c0)
   H+0 [agitata_e] + L-Malate0 [agitata_p] + 0.01 agitata_rxn12446_c0 upper bound [fraction_reaction] <=> H+0 [agitata_c] + L-Malate0 [agitata_c] + 0.01 agitata_rxn12446_c0 lower bound [fraction_reaction]
   Genes: agitata_NZ_KI912532_1_2011341_2010424 or agitata_NZ_KI912532_1_2126839_2128134 or agitata_NZ_KI912532_1_2130188_2131465

82. sulphite reductase (agitata_rxn05902_agitata_c0_agitata_c), EC 1.8.7.1
   6 Reducedferredoxin0 [agitata_c] + 6 H+0 [agitata_c] + Sulfite0 [agitata_c] + 0.01 agitata_rxn05902_agitata_c0_agitata_c lower bound [fraction_reaction] => 6 Oxidizedferredoxin0 [agitata_c] + 3 H2O0 [agitata_c] + H2S0 [agitata_c]
   Genes: agitata_NZ_KI912532_1_2194967_2193306

83. R03157 (agitata_rxn02260_agitata_c0_agitata_c), EC 3.1.2.4
   3-Hydroxypropanoyl-CoA0 [agitata_c] + H2O0 [agitata_c] + 0.01 agitata_rxn02260_agitata_c0_agitata_c upper bound [fraction_reaction] => Hydracrylic acid0 [agitata_c] + CoA0 [agitata_c] + 2 H+0 [agitata_c]
   Genes: agitata_NZ_KI912532_1_258952_258188 or agitata_NZ_KI912532_1_673748_674509

84. CoA transporter (agitata_rxn10832_c0)
   CoA0 [agitata_e] + 0.01 agitata_rxn10832_c0 upper bound [fraction_reaction] <=> CoA0 [agitata_c] + 0.01 agitata_rxn10832_c0 lower bound [fraction_reaction]
   Genes: agitata_NZ_KI912532_1_2278586_2280244

85. Ferredoxin:NADP+ oxidoreductase (agitata_rxn05937_agitata_c0_agitata_c), EC 1.18.1.2, 1.6.7.1
   2 Reducedferredoxin0 [agitata_c] + H+0 [agitata_c] + NADP0 [agitata_c] + 0.01 agitata_rxn05937_agitata_c0_agitata_c upper bound [fraction_reaction] => 2 Oxidizedferredoxin0 [agitata_c] + NADPH0 [agitata_c]
   Genes: agitata_NZ_KI912532_1_3016201_3016962

86. (S)-4-Amino-5-oxopentanoate:NADP+ 5-oxidoreductase (agitata_rxn02990_agitata_c0_agitata_c), EC 1.2.1.41
   L-Glutamyl 1-phosphate0 [agitata_c] + NADPH0 [agitata_c] + 0.01 agitata_rxn02990_agitata_c0_agitata_c lower bound [fraction_reaction] => L-Glutamate1-semialdehyde0 [agitata_c] + NADP0 [agitata_c] + Phosphate0 [agitata_c]
   Genes: agitata_NZ_KI912532_1_341802_343052

87. Alditol:NADP+ 1-oxidoreductase (agitata_rxn06253_agitata_c0_agitata_c), EC 1.1.1.21, 1.1.1.139
   Alditol0 [agitata_c] + NADP0 [agitata_c] + 0.01 agitata_rxn06253_agitata_c0_agitata_c upper bound [fraction_reaction] => Aldose0 [agitata_c] + H+0 [agitata_c] + NADPH0 [agitata_c]
   Genes: agitata_NZ_KI912532_1_2258826_2259962

88. NADH:ubiquinone oxidoreductase (agitata_rxn06108_agitata_c0_agitata_c), EC 7.1.1.2, 1.6.5.3
   Q0 [agitata_c] + H+0 [agitata_c] + NADH0 [agitata_c] + 0.01 agitata_rxn06108_agitata_c0_agitata_c lower bound [fraction_reaction] => QH20 [agitata_c] + NAD0 [agitata_c]
   Genes: (NZ_KI912532_1_10857_9613 and agitata_NZ_KI912532_1_15520_14618 and (agitata_NZ_KI912532_1_19305_18073 or agitata_NZ_KI912532_1_1936766_1938547)) or agitata_NZ_KI912532_1_1668323_1666776

89. Ubiquinol:ferricytochrome-c oxidoreductase (agitata_rxn06106_agitata_c0_agitata_c), EC 7.1.1.8, 1.10.2.2
   QH20 [agitata_c] + 2 Cytochrome c3+0 [agitata_c] + 0.01 agitata_rxn06106_agitata_c0_agitata_c upper bound [fraction_reaction] => Q0 [agitata_c] + 2 Cytochrome c2+0 [agitata_c] + 2 H+0 [agitata_c]
   Genes: agitata_NZ_KI912532_1_1839419_1840012 or agitata_NZ_KI912532_1_1840082_1841311 or agitata_NZ_KI912532_1_2366740_2366252

90. ethanol:quinone oxidoreductase (agitata_rxn16323_agitata_c0_agitata_c), EC 1.1.5.5
   Q0 [agitata_c] + Ethanol0 [agitata_c] + 0.01 agitata_rxn16323_agitata_c0_agitata_c upper bound [fraction_reaction] => Acetaldehyde0 [agitata_c] + QH20 [agitata_c]
   Genes: agitata_NZ_KI912532_1_1987104_1985443

91. 5-deoxyribulose-1-phosphate aldolase (agitata_rxn39252_agitata_c0_agitata_c), EC 4.1.2.62
   5-deoxy-D-ribulose-1-phosphate0 [agitata_c] + 0.01 agitata_rxn39252_agitata_c0_agitata_c upper bound [fraction_reaction] <=> Acetaldehyde0 [agitata_c] + Glycerone-phosphate0 [agitata_c] + 0.01 agitata_rxn39252_agitata_c0_agitata_c lower bound [fraction_reaction]
   Genes: agitata_NZ_KI912532_1_1818303_1817686

92. acetaldehyde transport via diffusion (extracellular to periplasm) (agitata_rxn08032_c0)
   Acetaldehyde0 [agitata_c] + 0.01 agitata_rxn08032_c0 upper bound [fraction_reaction] <=> Acetaldehyde0 [agitata_e] + 0.01 agitata_rxn08032_c0 lower bound [fraction_reaction]

93. Acetaldehyde-e0 Transfer (agitata_TF_acald_agitata_e)
   Acetaldehyde0 [agitata_e] + 0.01 agitata_TF_acald_agitata_e upper bound [fraction_reaction] <=> Acetaldehyde0 [medium] + 0.01 agitata_TF_acald_agitata_e lower bound [fraction_reaction]